One subsystem of 853.268 (emmamglass/ProbioticsAndWomensHealth), a genome-scale metabolic model of Faecalibacterium prausnitzii: 5 reactions and 5 genes.
The model file names no subsystems; reactions are grouped by the subsystem or pathway that their identifiers have in BiGG, VMH, KEGG or MetaCyc, so a group may be only a fragment of its pathway.
The model names genes by KEGG entries, such as fpra:CG447_03010. These are probably homologs, not this organism's own genes.

1. Digalactosyl-diacylglycerol galactohydrolase, EC 3.2.1.22
   2,3-Di-O-acyl-1-O-(6-O-alpha-D-galactosyl-beta-D-galactosyl)-D- glycerol + H2O <-> MGDG + alpha-D-Galactose  (cytosol)
   Genes: fpra:CG447_03010

2. Phosphatidylglycerol:Membrane-Derived-Oligosaccharide-D-Glucose Glycerophosphotransferase, EC 2.7.8.20
   Phosphatidylglycerol + Diglucosyl-diacylglycerol <-> Glycerophosphoglycoglycerolipid + 1,2-Diacyl-sn-glycerol  (cytosol)
   Genes: pana:BBH88_17135

3. ATP:1,2-diacylglycerol 3-phosphotransferase, EC 2.7.1.107
   1,2-Diacyl-sn-glycerol + ATP <-> ADP + H+ + 1,2-diacyl-sn-glycerol 3-phosphate  (cytosol)
   Genes: fpra:CG447_02535

4. Monoacylglycerol Acylhydrolase, EC 3.1.1.23, 3.1.1.79
   Glyceride + H2O <-> Carboxylic acid + H+ + Glycerol  (cytosol)
   Genes: tra:Trad_1870

5. ATP:glycerol 3-phosphotransferase, EC 2.7.1.30
   ATP + Glycerol <-> ADP + H+ + Glycerol-3-phosphate  (cytosol)
   Genes: fpr:FP2_18170

Genes: fpra:CG447_03010, fpra:CG447_02535, pana:BBH88_17135, fpr:FP2_18170, tra:Trad_1870

Subsystem: Glycerolipid metabolism